# Cardiolipin Biosynthesis CL(16:0/i-22:0/23:0/i-24:0) (SMP0209243)

Organism: Homo sapiens
Category: Metabolite Pathway / Metabolic

## Description
Cardiolipin (CL) is an important component of the inner mitochondrial membrane where it constitutes about 20% of the total lipid composition. It is essential for the optimal function of numerous enzymes that are involved in mitochondrial energy metabolism (Wikipedia). Cardiolipin biosynthesis occurs mainly in the mitochondria, but there also exists an alternative synthesis route for CDP-diacylglycerol that takes place in the endoplasmic reticulum. This second route may supplement this pathway. All membrane-localized enzymes are coloured dark green in the image. First, dihydroxyacetone phosphate (or glycerone phosphate) from glycolysis is used by the cytosolic enzyme glycerol-3-phosphate dehydrogenase [NAD(+)] to synthesize sn-glycerol 3-phosphate. Second, the mitochondrial outer membrane enzyme glycerol-3-phosphate acyltransferase esterifies an acyl-group to the sn-1 position of sn-glycerol 3-phosphate to form 1-acyl-sn-glycerol 3-phosphate (lysophosphatidic acid or LPA). Third, the enzyme 1-acyl-sn-glycerol-3-phosphate acyltransferase converts LPA into phosphatidic acid (PA or 1,2-diacyl-sn-glycerol 3-phosphate) by esterifying an acyl-group to the sn-2 position of the glycerol backbone. PA is then transferred to the inner mitochondrial membrane to continue cardiolipin synthesis. Fourth, magnesium-dependent phosphatidate cytidylyltransferase catalyzes the conversion of PA into CDP-diacylglycerol. Fifth, CDP-diacylglycerol--glycerol-3-phosphate 3-phosphatidyltransferase synthesizes phosphatidylglycerophosphate (PGP). Sixth, phosphatidylglycerophosphatase and protein-tyrosine phosphatase dephosphorylates PGP to form phosphatidylglycerol (PG). Last, cardiolipin synthase catalyzes the synthesis of cardiolipin by transferring a phosphatidyl group from a second CDP-diacylglycerol to PG. It requires a divalent metal cation cofactor.

## References
PMID 16678169, PMID 21173190, PMID 22409430, PMID 16460752, PMID 24549054, PMID 7772607, PMID 14702039, PMID 17974005